One subsystem of W295_S160.asm1 (Gibbons-Lab/2023_cdiff_venturelli), a genome-scale metabolic model of an organism or community that the file does not name: 24 reactions and 29 genes.
The model file names no subsystems; reactions are grouped by the subsystem or pathway that their identifiers have in BiGG, VMH, KEGG or MetaCyc, so a group may be only a fragment of its pathway.

- 4-Aminobutanal + H2O + NAD+ => 4-Aminobutanoate + 2 H+ + NADH in the cytosol. Aminobutyraldehyde dehydrogenase (EC 1.2.1.-, 1.2.1.19, 1.2.1.3), encoded by W295_S160_k141_120_131.
- 4-Aminobutanoate + 2-Oxoglutarate => L-Glutamate + Succinic semialdehyde in the cytosol. 4-aminobutyrate transaminase (EC 2.6.1.19), encoded by W295_S160_k141_120_81.
- N2-Acetyl-L-ornithine + 2-Oxoglutarate <=> N-Acetyl-L-glutamate 5-semialdehyde + L-Glutamate in the cytosol. Acetylornithine transaminase (EC 2.6.1.11), encoded by W295_S160_k141_89_285.
- N-Acetyl-L-glutamate 5-semialdehyde + NADP+ + Phosphate <=> N-Acetyl-L-glutamyl 5-phosphate + H+ + NADPH in the cytosol. N-acetyl-g-glutamyl-phosphate reductase (EC 1.2.1.38), encoded by W295_S160_k141_89_288.
- 2-Oxoglutarate + Ornithine <=> L-Glutamate 5-semialdehyde + L-Glutamate in the cytosol. Ornithine transaminase (EC 2.6.1.13), no gene assigned.
- L-Glutamate 5-semialdehyde => 1-Pyrroline-5-carboxylate + H2O + H+ in the cytosol. L-glutamate 5-semialdehyde dehydratase (spontaneous), spontaneous (no gene).
- 1-Pyrroline-5-carboxylate + 2 H+ + NADPH => NADP+ + L-Proline in the cytosol. Pyrroline-5-carboxylate reductase (EC 1.5.1.2), encoded by W295_S160_k141_102_112 or W295_S160_k141_98_5.
- Ornithine <=> Ammonium + L-Proline in the cytosol. Ornithine cyclodeaminase (EC 4.3.1.12), encoded by W295_S160_k141_125_154.
- L-Proline <=> D-Proline + H+ in the cytosol. PROR, encoded by W295_S160_k141_102_64 or W295_S160_k141_103_311 or W295_S160_k141_125_66 or W295_S160_k141_89_282.
- H2O + NAD+ + Succinic semialdehyde => 2 H+ + NADH + Succinate in the cytosol. Succinate-semialdehyde dehydrogenase (NAD) (EC 1.2.1.16, 1.2.1.24), encoded by W295_S160_k141_8_390.
- H2O + NADP+ + Succinic semialdehyde => 2 H+ + NADPH + Succinate in the cytosol. Succinate-semialdehyde dehydrogenase (NADP) (EC 1.2.1.16, 1.2.1.79), encoded by W295_S160_k141_125_190 or W295_S160_k141_8_390.
- N-Acetyl-L-glutamate + ATP => N-Acetyl-L-glutamyl 5-phosphate + ADP in the cytosol. Acetylglutamate kinase (EC 2.7.2.8), encoded by W295_S160_k141_89_286.
- N2-Acetyl-L-ornithine + H2O => Acetate + Ornithine in the cytosol. Acetylornithine deacetylase (EC 3.5.1.14, 3.5.1.16), encoded by W295_S160_k141_103_294 or W295_S160_k141_26_96 or W295_S160_k141_52_16.
- Carbamoyl phosphate + Ornithine <=> L-Citrulline + H+ + Phosphate in the cytosol. Ornithine carbamoyltransferase (EC 2.1.3.3), encoded by W295_S160_k141_89_284.
- L-Aspartate + ATP + L-Citrulline => AMP + N(omega)-(L-Arginino)succinate + H+ + Diphosphate in the cytosol. Argininosuccinate synthase (EC 6.3.4.5), encoded by W295_S160_k141_89_73.
- N(omega)-(L-Arginino)succinate <=> L-Arginine + Fumarate in the cytosol. Argininosuccinate lyase (EC 4.3.2.1), encoded by W295_S160_k141_8_225.
- L-Arginine + H+ => Agmatine + CO2 in the cytosol. Arginine decarboxylase (EC 4.1.1.19), encoded by W295_S160_k141_126_70 or W295_S160_k141_90_137.
- Agmatine + H2O => Putrescine + Urea in the cytosol. Agmatinase (EC 3.5.3.11), encoded by W295_S160_k141_126_67.
- S-Adenosylmethioninamine + Putrescine => 5-Methylthioadenosine + H+ + Spermidine in the cytosol. Spermidine synthase (EC 2.5.1.16), encoded by W295_S160_k141_126_68.
- 5-Methylthioadenosine + H2O => 5-Methylthio-D-ribose + Adenine in the cytosol. Methylthioadenosine nucleosidase (EC 3.2.2.16, 3.2.2.9), encoded by W295_S160_k141_8_113.
- 5-Methylthio-D-ribose + ATP => 5-Methylthio-5-deoxy-D-ribose 1-phosphate + ADP + H+ in the cytosol. 5-methylthioribose kinase (EC 2.7.1.100), no gene assigned.
- 5-Methylthio-5-deoxy-D-ribose 1-phosphate <=> 5-Methylthio-5-deoxy-D-ribulose 1-phosphate in the cytosol. 5-methylthioribose-1-phosphate isomerase (EC 5.3.1.23), no gene assigned.
- S-Adenosyl-L-methionine + H+ => S-Adenosylmethioninamine + CO2 in the cytosol. Adenosylmethionine decarboxylase (EC 4.1.1.50), encoded by W295_S160_k141_126_69.
- 2 ATP + L-Glutamine + H2O + Bicarbonate => 2 ADP + Carbamoyl phosphate + L-Glutamate + 2 H+ + Phosphate in the cytosol. Carbamoyl-phosphate synthase (glutamine-hydrolysing) (EC 6.3.5.5), encoded by W295_S160_k141_122_56 or W295_S160_k141_49_2 or (W295_S160_k141_122_56 and W295_S160_k141_49_1) or (W295_S160_k141_49_1 and W295_S160_k141_49_2).

Genes: W295_S160_k141_120_81, W295_S160_k141_120_131, W295_S160_k141_89_286, W295_S160_k141_103_294, W295_S160_k141_26_96, W295_S160_k141_52_16, W295_S160_k141_89_285, W295_S160_k141_126_69, W295_S160_k141_126_67, W295_S160_k141_89_288, W295_S160_k141_126_70, W295_S160_k141_90_137, W295_S160_k141_8_225, W295_S160_k141_89_73, W295_S160_k141_122_56, W295_S160_k141_49_2, W295_S160_k141_49_1, W295_S160_k141_8_113, W295_S160_k141_89_284, W295_S160_k141_125_154, W295_S160_k141_102_112, W295_S160_k141_98_5, W295_S160_k141_102_64, W295_S160_k141_103_311, W295_S160_k141_125_66, W295_S160_k141_89_282, W295_S160_k141_126_68, W295_S160_k141_8_390, W295_S160_k141_125_190

Subsystem: Arginine and proline metabolism